Cardiolipin Biosynthesis CL(20:2(11Z,14Z)/14:0/20:4(5Z,8Z,11Z,14Z)/20:2(11Z,14Z)) (SMP0228965, PW230699)

Organism: Homo sapiens
Category: Metabolite Pathway / Metabolic

Summary:
Cardiolipin (CL) is an important component of the inner mitochondrial membrane where it constitutes about 20% of the total lipid composition. It is essential for the optimal function of numerous enzymes that are involved in mitochondrial energy metabolism (Wikipedia). Cardiolipin biosynthesis occurs mainly in the mitochondria, but there also exists an alternative synthesis route for CDP-diacylglycerol that takes place in the endoplasmic reticulum. This second route may supplement this pathway. All membrane-localized enzymes are coloured dark green in the image. First, dihydroxyacetone phosphate (or glycerone phosphate) from glycolysis is used by the cytosolic enzyme glycerol-3-phosphate dehydrogenase [NAD(+)] to synthesize sn-glycerol 3-phosphate. Second, the mitochondrial outer membrane enzyme glycerol-3-phosphate acyltransferase esterifies an acyl-group to the sn-1 position of sn-glycerol 3-phosphate to form 1-acyl-sn-glycerol 3-phosphate (lysophosphatidic acid or LPA). Third, the enzyme 1-acyl-sn-glycerol-3-phosphate acyltransferase converts LPA into phosphatidic acid (PA or 1,2-diacyl-sn-glycerol 3-phosphate) by esterifying an acyl-group to the sn-2 position of the glycerol backbone. PA is then transferred to the inner mitochondrial membrane to continue cardiolipin synthesis. Fourth, magnesium-dependent phosphatidate cytidylyltransferase catalyzes the conversion of PA into CDP-diacylglycerol. Fifth, CDP-diacylglycerol--glycerol-3-phosphate 3-phosphatidyltransferase synthesizes phosphatidylglycerophosphate (PGP). Sixth, phosphatidylglycerophosphatase and protein-tyrosine phosphatase dephosphorylates PGP to form phosphatidylglycerol (PG). Last, cardiolipin synthase catalyzes the synthesis of cardiolipin by transferring a phosphatidyl group from a second CDP-diacylglycerol to PG. It requires a divalent metal cation cofactor.

Reactions among these elements:
1. Dihydroxyacetone phosphate + NADH => Glycerol 3-phosphate + NAD; catalyst: Glycerol-3-phosphate dehydrogenase [NAD(+)], cytoplasmic (GPD1)
2. Eicosadienoyl-CoA + Glycerol 3-phosphate => Coenzyme A + LysoPA(20:2(11Z,14Z)/0:0); catalyst: Glycerol-3-phosphate acyltransferase (GPAM)

Proteins:
Glycerol-3-phosphate dehydrogenase [NAD(+)], cytoplasmic (GPD1, P21695); 1-Acyl-sn-glycerol-3-phosphate acyltransferase epsilon (AGPAT5, Q9NUQ2); Phosphatidate cytidylyltransferase 2 (CDS2, O95674); CDP-diacylglycerol--glycerol-3-phosphate 3-phosphatidyltransferase, mitochondrial (PGS1, Q32NB8); Phosphatidylglycerophosphatase and protein-tyrosine phosphatase 1 (PTPMT1, Q8WUK0); Cardiolipin synthase (CRLS1, Q9UJA2); Glycerol-3-phosphate acyltransferase

Genes in the diagram:
GPAM

Metabolites:
CDP-DG(20:4(5Z,8Z,11Z,14Z)/20:2(11Z,14Z)); Coenzyme A; Cytidine monophosphate; Cytidine triphosphate; Dihydroxyacetone phosphate; Eicosadienoyl-CoA; Glycerol 3-phosphate; Hydrogen Ion; LysoPA(20:2(11Z,14Z)/0:0); NAD; NADH; PA(20:2(11Z,14Z)/14:0); PG(16:0/16:0); Phosphate; Pyrophosphate; Tetradecanoyl-CoA ; Water

References:
PMID 16678169, PMID 21173190, PMID 22409430, PMID 18238778, PMID 24549054, PMID 7772607, PMID 14702039, PMID 17974005